Cardiolipin Biosynthesis CL(i-13:0/a-25:0/18:2(9Z,11Z)/a-21:0) (SMP0056564, PW057482)

Organism: Homo sapiens
Category: Disease

Summary:
Cardiolipin (CL) is an important component of the inner mitochondrial membrane where it constitutes about 20% of the total lipid composition. It is essential for the optimal function of numerous enzymes that are involved in mitochondrial energy metabolism. (Wikipedia) Cardiolipin biosynthesis occurs mainly in the mitochondria, but there also exists an alternative synthesis route for CDP-diacylglycerol that takes place in the endoplasmic reticulum. This second route may supplement this pathway. All membrane-localized enzymes are coloured dark green in the image. First, dihydroxyacetone phosphate (or glycerone phosphate) from glycolysis is used by the cytosolic enzyme glycerol-3-phosphate dehydrogenase [NAD(+)] to synthesize sn-glycerol 3-phosphate. Second, the mitochondrial outer membrane enzyme glycerol-3-phosphate acyltransferase esterifies an acyl-group to the sn-1 position of sn-glycerol 3-phosphate to form 1-acyl-sn-glycerol 3-phosphate (lysophosphatidic acid or LPA). Third, the enzyme 1-acyl-sn-glycerol-3-phosphate acyltransferase converts LPA into phosphatidic acid (PA or 1,2-diacyl-sn-glycerol 3-phosphate) by esterifying an acyl-group to the sn-2 position of the glycerol backbone. PA is then transferred to the inner mitochondrial membrane to continue cardiolipin synthesis. Fourth, magnesium-dependent phosphatidate cytidylyltransferase catalyzes the conversion of PA into CDP-diacylglycerol. Fifth, CDP-diacylglycerol--glycerol-3-phosphate 3-phosphatidyltransferase synthesizes phosphatidylglycerophosphate (PGP). Sixth, phosphatidylglycerophosphatase and protein-tyrosine phosphatase dephosphorylates PGP to form phosphatidylglycerol (PG). Last, cardiolipin synthase catalyzes the synthesis of cardiolipin by transferring a phosphatidyl group from a second CDP-diacylglycerol to PG. It requires a divalent metal cation cofactor. Newly synthesized cardiolipins undergo remodeling, a process carried out by the enzyme tafazzin. A mutated tafazzin gene disrupts this post-synthetic remodeling and causes Barth syndrome (BTHS), an X-linked human disease (PMID: 16973164). BTHS patients seem to lack acyl specificity and consequently, many potential cardiolipin species can exist (PMID: 16226238).

Steps:
1. NADH + Dihydroxyacetone phosphate + Hydrogen Ion => NAD + Glycerol 3-phosphate; catalysed by Glycerol-3-phosphate dehydrogenase [NAD(+)], cytoplasmic (GPD1)
2. Isotridecanoyl-CoA + Glycerol 3-phosphate => Coenzyme A + LPA(i-13:0/0:0); catalysed by Glycerol-3-phosphate acyltransferase 1, mitochondrial (GPAM)
3. LPA(i-13:0/0:0) + Anteisopentacosanoyl-CoA => Coenzyme A + PA(i-13:0/a-25:0); catalysed by 1-acyl-sn-glycerol-3-phosphate acyltransferase epsilon (AGPAT5)
4. Cytidine triphosphate + PA(i-13:0/a-25:0) => CDP-DG(i-13:0/a-25:0) + Pyrophosphate; catalysed by Phosphatidate cytidylyltransferase 2 (CDS2); EC 2.7.7.41
5. CDP-DG(i-13:0/a-25:0) + Glycerol 3-phosphate => Cytidine monophosphate + PGP(i-13:0/a-25:0); catalysed by CDP-diacylglycerol--glycerol-3-phosphate 3-phosphatidyltransferase, mitochondrial (PGS1); EC 2.7.8.5
6. Water + PGP(i-13:0/a-25:0) => PG(i-13:0/a-25:0) + Phosphate; catalysed by Phosphatidylglycerophosphatase and protein-tyrosine phosphatase 1 (PTPMT1)
7. PG(i-13:0/a-25:0) + CDP-DG(18:2(9Z,11Z)/a-21:0) => Cytidine monophosphate + CL(i-13:0/a-25:0/18:2(9Z,11Z)/a-21:0); catalysed by Cardiolipin synthase (CRLS1)

Linked pathways:
Glycolysis via Dihydroxyacetone phosphate

Proteins:
Phosphatidate cytidylyltransferase 2 (CDS2, O95674); Cardiolipin synthase (CRLS1, Q9UJA2); CDP-diacylglycerol--glycerol-3-phosphate 3-phosphatidyltransferase, mitochondrial (PGS1, Q32NB8); Glycerol-3-phosphate acyltransferase 1, mitochondrial (GPAM, Q9HCL2); Glycerol-3-phosphate dehydrogenase [NAD(+)], cytoplasmic (GPD1, P21695); Phosphatidylglycerophosphatase and protein-tyrosine phosphatase 1 (PTPMT1, Q8WUK0); 1-acyl-sn-glycerol-3-phosphate acyltransferase epsilon (AGPAT5, Q9NUQ2)

Metabolites:
Anteisopentacosanoyl-CoA; CDP-DG(18:2(9Z,11Z)/a-21:0); CDP-DG(i-13:0/a-25:0); CL(i-13:0/a-25:0/18:2(9Z,11Z)/a-21:0); Coenzyme A; Cytidine monophosphate; Cytidine triphosphate; Dihydroxyacetone phosphate; Glycerol 3-phosphate; Hydrogen Ion; Isotridecanoyl-CoA; LPA(i-13:0/0:0); NAD; NADH; PA(i-13:0/a-25:0); PG(i-13:0/a-25:0); PGP(i-13:0/a-25:0); Phosphate; Pyrophosphate; Water

References:
PMID 16678169, PMID 21173190, PMID 22409430, PMID 18238778, PMID 16460752, PMID 24549054, PMID 7772607, PMID 14702039, PMID 17974005